One subsystem of AGORA2 Escherichia coli KTE80, a genome-scale metabolic model of Escherichia coli KTE80, version 2.01: 205 reactions and 75 genes (part 2 of 2).

- Glycerol 3-phosphate + proton + fa1coa,Iso-C14:0 CoA Isotetradecanoyl-CoA => 1-isotetradecanoyl-sn-glycerol 3-phosphate (12-methyl-tridecanoyl, iso-C14) + Coenzyme A in the cytosol. isotetradecanoyl-glycerol-3-phosphate O-acyltransferase (EC 2.3.1.15), encoded by (WP_001272796.1 or A1UW_RS09055) or (A1UW_RS01325 and A1UW_RS14525). MetaNetX MNXR28664.
- 1-isotetradecanoyl-sn-glycerol 3-phosphate (12-methyl-tridecanoyl, iso-C14) + fa1coa,Iso-C14:0 CoA Isotetradecanoyl-CoA => Coenzyme A + proton + 1,2-diisotetradecanoyl-sn-glycerol 3-phosphate (12-methyl-tridecanoyl, iso-C14) in the cytosol. isotetradecanoyl-1-acylglycerol-3-phosphate O-acyltransferase (EC 2.3.1.51), encoded by WP_000965722.1 or A1UW_RS14710 or WP_001309817.1. MetaNetX MNXR28673.
- CTP + proton + 1,2-diisotetradecanoyl-sn-glycerol 3-phosphate (12-methyl-tridecanoyl, iso-C14) => CDP-1,2-diisotetradecanoylglycerol (12-methyl-tridecanoyl, iso-C14) + Diphosphate in the cytosol. isotetradecanoyl-phosphatidate cytidylyltransferase (EC 2.7.7.41), encoded by A1UW_RS06015 or A1UW_RS23540 or WP_000922446.1. MetaNetX MNXR80503.
- CDP-1,2-diisotetradecanoylglycerol (12-methyl-tridecanoyl, iso-C14) + Glycerol 3-phosphate => CMP + proton + Phosphatidylglycerophosphate (12-methyltridecanoyl, iso-C14) in the cytosol. isotetradecanoyl-CDPdiacylglycerolsn-glycerol-3-phosphate 3-phosphatidyltransferase (EC 2.7.8.5), encoded by WP_001160187.1 or A1UW_RS23545 or A1UW_RS20895. MetaNetX MNXR28718.
- Water + Phosphatidylglycerophosphate (12-methyltridecanoyl, iso-C14) => Phosphatidylglycerol (12-methyltridecanoyl, iso-C14) + hydrogenphosphate in the cytosol. isotetradecanoyl-Phosphatidylglycerophosphate phosphohydrolase (EC 3.1.3.27), encoded by (WP_000154043.1 or A1UW_RS04815) or (A1UW_RS23890 or WP_001256552.1). MetaNetX MNXR28724.
- CDP-1,2-diisotetradecanoylglycerol (12-methyl-tridecanoyl, iso-C14) + L-serine => CMP + proton + Phosphatidylserine (12-methyl-tridecanoyl, iso-C14) in the cytosol. isotetradecanoyl-CDPdiacylglycerol-serine O-phosphatidyltransferase (EC 2.7.8.8), encoded by A1UW_RS17425. MetaNetX MNXR28685.
- proton + Phosphatidylserine (12-methyl-tridecanoyl, iso-C14) => Carbon dioxide + Phosphatidylethanolamine (12-methyl-tridecanoyl, iso-C14) in the cytosol. isotetradecanoyl-phosphatidylserine decarboxylase (EC 4.1.1.65), encoded by A1UW_RS08200. MetaNetX MNXR28691.
- Glycerol 3-phosphate + proton + fa3coa,Iso-C15:0 CoA Isopentadecanoyl-CoA => 1-isopentadecanoyl-sn-glycerol 3-phosphate (13-methyl-tetradecanoyl, iso-C15) + Coenzyme A in the cytosol. isopentadecanoyl-glycerol-3-phosphate O-acyltransferase (EC 2.3.1.15), encoded by (WP_001272796.1 or A1UW_RS09055) or (A1UW_RS14525 and A1UW_RS01325). MetaNetX MNXR28665.
- 1-isopentadecanoyl-sn-glycerol 3-phosphate (13-methyl-tetradecanoyl, iso-C15) + fa3coa,Iso-C15:0 CoA Isopentadecanoyl-CoA => Coenzyme A + proton + 1,2-diisopentadecanoyl-sn-glycerol 3-phosphate (13-methyl-tetradecanoyl, iso-C15) in the cytosol. isopentadecanoyl-1-acylglycerol-3-phosphate O-acyltransferase (EC 2.3.1.51), encoded by WP_000965722.1 or A1UW_RS14710 or WP_001309817.1. MetaNetX MNXR28674.
- CTP + proton + 1,2-diisopentadecanoyl-sn-glycerol 3-phosphate (13-methyl-tetradecanoyl, iso-C15) => CDP-1,2-diisopentadecanoylglycerol (13-methyl-tetradecanoyl, iso-C15) + Diphosphate in the cytosol. isopentadecanoyl-phosphatidate cytidylyltransferase (EC 2.7.7.41), encoded by A1UW_RS23540 or WP_000922446.1 or A1UW_RS06015. MetaNetX MNXR80504.
- CDP-1,2-diisopentadecanoylglycerol (13-methyl-tetradecanoyl, iso-C15) + Glycerol 3-phosphate => CMP + proton + Phosphatidylglycerophosphate (13-methyltetradecanoyl, iso-C15) in the cytosol. isopentadecanoyl-CDPdiacylglycerolsn-glycerol-3-phosphate 3-phosphatidyltransferase (EC 2.7.8.5), encoded by WP_001160187.1 or A1UW_RS23545 or A1UW_RS20895. MetaNetX MNXR28719.
- Water + Phosphatidylglycerophosphate (13-methyltetradecanoyl, iso-C15) => Phosphatidylglycerol (13-methyltetradecanoyl, iso-C15) + hydrogenphosphate in the cytosol. isopentadecanoyl-Phosphatidylglycerophosphate phosphohydrolase (EC 3.1.3.27), encoded by (WP_000154043.1 or A1UW_RS04815) or (A1UW_RS23890 or WP_001256552.1). MetaNetX MNXR28725.
- CDP-1,2-diisopentadecanoylglycerol (13-methyl-tetradecanoyl, iso-C15) + L-serine => CMP + proton + Phosphatidylserine (13-methyl-tetradecanoyl, iso-C15) in the cytosol. isopentadecanoyl-CDPdiacylglycerol-serine O-phosphatidyltransferase (EC 2.7.8.8), encoded by A1UW_RS17425. MetaNetX MNXR28686.
- proton + Phosphatidylserine (13-methyl-tetradecanoyl, iso-C15) => Carbon dioxide + Phosphatidylethanolamine (13-methyl-tetradecanoyl, iso-C15) in the cytosol. isopentadecanoyl-phosphatidylserine decarboxylase (EC 4.1.1.65), encoded by A1UW_RS08200. MetaNetX MNXR28692.
- Glycerol 3-phosphate + proton + fa6coa,Iso-C16:0 CoA Isohexadecanoyl-CoA => 1-isohexadecanoyl-sn-glycerol 3-phosphate (14-methyl-pentadecanoyl, iso-C16) + Coenzyme A in the cytosol. isohexadecanoyl-glycerol-3-phosphate O-acyltransferase (EC 2.3.1.15), encoded by (A1UW_RS09055 or WP_001272796.1) or (A1UW_RS14525 and A1UW_RS01325). MetaNetX MNXR28667.
- 1-isohexadecanoyl-sn-glycerol 3-phosphate (14-methyl-pentadecanoyl, iso-C16) + fa6coa,Iso-C16:0 CoA Isohexadecanoyl-CoA => Coenzyme A + proton + 1,2-diisohexadecanoyl-sn-glycerol 3-phosphate (14-methyl-pentadecanoyl, iso-C16) in the cytosol. isohexadecanoyl-1-acylglycerol-3-phosphate O-acyltransferase (EC 2.3.1.51), encoded by WP_000965722.1 or A1UW_RS14710 or WP_001309817.1. MetaNetX MNXR28676.
- CTP + proton + 1,2-diisohexadecanoyl-sn-glycerol 3-phosphate (14-methyl-pentadecanoyl, iso-C16) => CDP-1,2-diisohexadecanoylglycerol (14-methyl-pentadecanoyl, iso-C16) + Diphosphate in the cytosol. isohexadecanoyl-phosphatidate cytidylyltransferase (EC 2.7.7.41), encoded by A1UW_RS06015 or A1UW_RS23540 or WP_000922446.1. MetaNetX MNXR80506.
- CDP-1,2-diisohexadecanoylglycerol (14-methyl-pentadecanoyl, iso-C16) + Glycerol 3-phosphate => CMP + proton + Phosphatidylglycerophosphate (14-methylpentadecanoyl, iso-C16) in the cytosol. isohexadecanoyl-CDPdiacylglycerolsn-glycerol-3-phosphate 3-phosphatidyltransferase (EC 2.7.8.5), encoded by A1UW_RS23545 or A1UW_RS20895 or WP_001160187.1. MetaNetX MNXR28721.
- Water + Phosphatidylglycerophosphate (14-methylpentadecanoyl, iso-C16) => Phosphatidylglycerol (14-methylpentadecanoyl, iso-C16) + hydrogenphosphate in the cytosol. isohexadecanoyl-Phosphatidylglycerophosphate phosphohydrolase (EC 3.1.3.27), encoded by (WP_000154043.1 or A1UW_RS04815) or (WP_001256552.1 or A1UW_RS23890). MetaNetX MNXR28727.
- CDP-1,2-diisohexadecanoylglycerol (14-methyl-pentadecanoyl, iso-C16) + L-serine => CMP + proton + Phosphatidylserine (14-methyl-pentadecanoyl, iso-C16) in the cytosol. isohexadecanoyl-CDPdiacylglycerol-serine O-phosphatidyltransferase (EC 2.7.8.8), encoded by A1UW_RS17425. MetaNetX MNXR28688.
- proton + Phosphatidylserine (14-methyl-pentadecanoyl, iso-C16) => Carbon dioxide + Phosphatidylethanolamine (14-methyl-pentadecanoyl, iso-C16) in the cytosol. isohexadecanoyl-phosphatidylserine decarboxylase (EC 4.1.1.65), encoded by A1UW_RS08200. MetaNetX MNXR28694.
- Glycerol 3-phosphate + fa11coa, Iso-C17:0 CoA Isoheptadecanoyl-CoA => 1-isoheptadecanoyl-sn-glycerol 3-phosphate (15-methyl-hexadecanoyl, iso-C17) + Coenzyme A in the cytosol. isoheptadecanoyl-glycerol-3-phosphate O-acyltransferase (EC 2.3.1.15), encoded by (WP_001272796.1 or A1UW_RS09055) or (A1UW_RS14525 and A1UW_RS01325). MetaNetX MNXR28662.
- 1-isoheptadecanoyl-sn-glycerol 3-phosphate (15-methyl-hexadecanoyl, iso-C17) + fa11coa, Iso-C17:0 CoA Isoheptadecanoyl-CoA => Coenzyme A + 1,2-diisoheptadecanoyl-sn-glycerol 3-phosphate (15-methyl-hexadecanoyl, iso-C17) in the cytosol. isoheptadecanoyl-1-acylglycerol-3-phosphate O-acyltransferase (EC 2.3.1.51), encoded by WP_001309817.1 or WP_000965722.1 or A1UW_RS14710. MetaNetX MNXR28672.
- CTP + proton + 1,2-diisoheptadecanoyl-sn-glycerol 3-phosphate (15-methyl-hexadecanoyl, iso-C17) => CDP-1,2-diisoheptadecanoylglycerol (15-methyl-hexadecanoyl, iso-C17) + Diphosphate in the cytosol. isoheptadecanoyl-phosphatidate cytidylyltransferase (EC 2.7.7.41), encoded by A1UW_RS06015 or A1UW_RS23540 or WP_000922446.1. MetaNetX MNXR80501.
- CDP-1,2-diisoheptadecanoylglycerol (15-methyl-hexadecanoyl, iso-C17) + Glycerol 3-phosphate => CMP + proton + Phosphatidylglycerophosphate (15-methyl-hexadecanoyl, iso-C17) in the cytosol. isoheptadecanoyl-CDPdiacylglycerolsn-glycerol-3-phosphate 3-phosphatidyltransferase (EC 2.7.8.5), encoded by WP_001160187.1 or A1UW_RS20895 or A1UW_RS23545. MetaNetX MNXR28716.
- Water + Phosphatidylglycerophosphate (15-methyl-hexadecanoyl, iso-C17) => Phosphatidylglycerol (15-methyl-hexadecanoyl, iso-C17) + hydrogenphosphate in the cytosol. isoheptadecanoyl-Phosphatidylglycerophosphate phosphohydrolase (EC 3.1.3.27), encoded by (WP_000154043.1 or A1UW_RS04815) or (A1UW_RS23890 or WP_001256552.1). MetaNetX MNXR28722.
- CDP-1,2-diisoheptadecanoylglycerol (15-methyl-hexadecanoyl, iso-C17) + L-serine => CMP + proton + Phosphatidylserine (15-methyl-hexadecanoyl, iso-C17) in the cytosol. isoheptadecanoyl-CDPdiacylglycerol-serine O-phosphatidyltransferase (EC 2.7.8.8), encoded by A1UW_RS17425. MetaNetX MNXR28683.
- proton + Phosphatidylserine (15-methyl-hexadecanoyl, iso-C17) => Carbon dioxide + Phosphatidylethanolamine (15-methyl-hexadecanoyl, iso-C17) in the cytosol. isoheptadecanoyl-phosphatidylserine decarboxylase (EC 4.1.1.65), encoded by A1UW_RS08200. MetaNetX MNXR28689.
- CTP + Glycerol 3-phosphate + proton => CDPglycerol + Diphosphate in the cytosol. glycerol-3-phosphate cytidylyltransferase (EC 2.7.7.39), encoded by WP_000859527.1 or A1UW_RS05530. MetaNetX MNXR99874.
- Glycerol 3-phosphate + Nicotinamide adenine dinucleotide <=> Dihydroxyacetone phosphate + proton + Nicotinamide adenine dinucleotide - reduced in the cytosol. Glycerol-3-Phosphate Dehydrogenase (NAD) (EC 1.1.1.94), encoded by A1UW_RS11715 or A1UW_RS11715. MetaNetX MNXR2438.
- Dihydroxyacetone phosphate + Water => glycerone + hydrogenphosphate in the cytosol. Alkaline Phosphatase (EC 3.1.3.1), encoded by (WP_000814390.1 or A1UW_RS04990) or WP_000114248.1. MetaNetX MNXR662.
- Acyl coenzyme A + Dihydroxyacetone phosphate <=> 1-acylglycerone 3-phosphate(2-) + Coenzyme A + proton in the cytosol. Acyl-CoA:glycerone-phosphate O-acyltransferase, encoded by A1UW_RS09225 or WP_001122787.1.
- Glycerol 3-phosphate + Nicotinamide adenine dinucleotide phosphate => Dihydroxyacetone phosphate + proton + Nicotinamide adenine dinucleotide phosphate - reduced in the cytosol. glycerol-3-phosphate dehydrogenase (NADP) (EC 1.1.1.94), encoded by A1UW_RS11715 or A1UW_RS11715. Rhea 11099; KEGG R00844; MetaNetX MNXR99877.
- Glycerol 3-phosphate + Ubiquinone-8 => Dihydroxyacetone phosphate + Ubiquinol-8 in the cytosol. glycerol-3-phosphate dehydrogenase (ubiquinone-8) (EC 1.1.99.5), encoded by WP_000448129.1. MetaNetX MNXR69074.
- Glycerol 3-phosphate + Menaquinone 8 => Dihydroxyacetone phosphate + Menaquinol 8 in the cytosol. glycerol-3-phosphate dehydrogenase (menaquinone-8) (EC 1.1.99.5), encoded by A1UW_RS12865 or (A1UW_RS19020 and (WP_001209956.1 or A1UW_RS19015)). MetaNetX MNXR26706.
- 2-Demethylmenaquinone 8 + Glycerol 3-phosphate => 2-Demethylmenaquinol 8 + Dihydroxyacetone phosphate in the cytosol. glycerol-3-phosphate dehydrogenase (demethylmenaquinone-8) (EC 1.1.99.5), encoded by A1UW_RS12865 or (A1UW_RS19020 and (A1UW_RS19015 or WP_001209956.1)). MetaNetX MNXR69075.
- Flavin adenine dinucleotide oxidized + Glycerol 3-phosphate => Dihydroxyacetone phosphate + Flavin adenine dinucleotide reduced in the cytosol. glycerol 3 phosphate dehydrogenase FAD irreversible, encoded by (A1UW_RS19015 or WP_001209956.1) or A1UW_RS12865 or A1UW_RS19020 or WP_000448129.1.
- CDP-1,2-ditetradecanoylglycerol + L-serine => CMP + proton + phosphatidylserine (ditetradecanoyl, n-C14:0) in the cytosol. Phosphatidylserine syntase (n-C14:0) (EC 2.7.8.8), encoded by A1UW_RS17425. MetaNetX MNXR69813.
- proton + phosphatidylserine (ditetradecanoyl, n-C14:0) => Carbon dioxide + phosphatidylethanolamine (ditetradecanoyl, n-C14:0) in the cytosol. Phosphatidylserine decarboxylase (n-C14:0) (EC 4.1.1.65), encoded by A1UW_RS08200. MetaNetX MNXR69802.
- N-Acyl-L-amino acid + Water <=> R total + proton + L-2-Amino acid in the cytosol. N-Acyl-L-amino-acid amidohydrolase, encoded by WP_001277792.1.
- ATP + Coenzyme A + Pimelate => AMP + Pimeloyl-CoA + Diphosphate in the cytosol. 6-carboxyhexanoate-CoA ligase (EC 6.2.1.14), no gene assigned. MetaNetX MNXR1141.
- 1,2-Diacyl-sn-glycerol (didodecanoyl, n-C12:0) + ATP => ADP + proton + 1,2-didodecanoyl-sn-glycerol 3-phosphate in the cytosol. diacylglycerol kinase (n-C12:0) (EC 2.7.1.107), encoded by WP_000002913.1 or A1UW_RS09050. MetaNetX MNXR94179.
- 1,2-Diacyl-sn-glycerol (ditetradecanoyl, n-C14:0) + ATP => ADP + proton + 1,2-ditetradecanoyl-sn-glycerol 3-phosphate in the cytosol. diacylglycerol kinase (n-C14:0) (EC 2.7.1.107), encoded by A1UW_RS09050 or WP_000002913.1. MetaNetX MNXR94180.
- 1,2-Diacyl-sn-glycerol (ditetradec-7-enoyl, n-C14:1) + ATP => ADP + proton + 1,2-ditetradec-7-enoyl-sn-glycerol 3-phosphate in the cytosol. diacylglycerol kinase (n-C14:1) (EC 2.7.1.107), encoded by WP_000002913.1 or A1UW_RS09050. MetaNetX MNXR94181.
- 1,2-Diacyl-sn-glycerol (dihexadecanoyl, n-C16:0) + ATP => ADP + proton + 1,2-dihexadecanoyl-sn-glycerol 3-phosphate in the cytosol. diacylglycerol kinase (n-C16:0) (EC 2.7.1.107), encoded by WP_000002913.1 or A1UW_RS09050. MetaNetX MNXR82117.
- 1,2-Diacyl-sn-glycerol (dihexadec-9-enoyl, n-C16:1) + ATP => ADP + proton + 1,2-dihexadec-9-enoyl-sn-glycerol 3-phosphate in the cytosol. diacylglycerol kinase (n-C16:1) (EC 2.7.1.107), encoded by WP_000002913.1 or A1UW_RS09050. MetaNetX MNXR94182.
- 1,2-Diacyl-sn-glycerol (dioctadecanoyl, n-C18:0) + ATP => ADP + proton + 1,2-dioctadecanoyl-sn-glycerol 3-phosphate in the cytosol. diacylglycerol kinase (n-C18:0) (EC 2.7.1.107), encoded by WP_000002913.1 or A1UW_RS09050. MetaNetX MNXR94183.
- 1,2-Diacyl-sn-glycerol (dioctadec-11-enoyl, n-C18:1) + ATP => ADP + proton + 1,2-dioctadec-11-enoyl-sn-glycerol 3-phosphate in the cytosol. diacylglycerol kinase (n-C18:1) (EC 2.7.1.107), encoded by A1UW_RS09050 or WP_000002913.1. MetaNetX MNXR94184.
- (2-Aminoethyl)phosphonate + CTP + proton => CMP-2-aminoethylphosphonate + Diphosphate in the cytosol. Ethanolamine-Phosphate Cytidylyltransferase (EC 2.7.7.14), encoded by A1UW_RS03465.
- sn-Glycero-3-phosphocholine + Water => Choline + Glycerol 3-phosphate + proton in the cytosol. Glycerophosphodiester Phosphodiesterase (Glycerophosphocholine) (EC 3.1.4.2, 3.1.4.46), encoded by (A1UW_RS12735 or WP_000073586.1 or WP_000779113.1) or A1UW_RS19030. Rhea 16064; KEGG R01030; MetaNetX MNXR100410.
- Choline + Nicotinamide adenine dinucleotide phosphate <=> betaine aldehyde + proton + Nicotinamide adenine dinucleotide phosphate - reduced in the cytosol. Choline dehydrogenase (NADP), encoded by WP_000645191.1 or WP_001058802.1 or A1UW_RS11820 or A1UW_RS07680 or A1UW_RS05225 or WP_001362455.1 or A1UW_RS23180 or A1UW_RS00310.
- cholesterol + Phosphatidylcholine => lysophosphatidylcholine + cholesterol ester in the cytosol. Phosphatidylcholine:Sterol O-Acyltransferase (EC 2.3.1.43), encoded by A1UW_RS02820 or WP_000524929.1 or WP_000118805.1. Rhea 21207; KEGG R02114.
- 2-Acyl-Sn-Glycero-3-Phosphocholine <=> lysophosphatidylcholine in the cytosol. Lysolecithin 2,3-acylmutase, encoded by WP_000071137.1 or A1UW_RS13960.
- 1,2-Dianteisoheptadecanoyl-sn-glycerol + ATP => ADP + proton + 1,2-dianteisoheptadecanoyl-sn-glycerol 3-phosphate (14-methyl-hexadecanoyl, anteiso-C17) in the cytosol. anteisoheptadecanoyl-Diacylglycerol kinase (EC 2.7.1.107), encoded by WP_000002913.1 or A1UW_RS09050. MetaNetX MNXR28711.
- 1,2-Dianteisopentadecanoyl-sn-glycerol + ATP => ADP + proton + 1,2-dianteisopentadecanoyl-sn-glycerol 3-phosphate (12-methyl-tetradecanoyl, anteiso-C15) in the cytosol. anteisopentadecanoyl-Diacylglycerol kinase (EC 2.7.1.107), encoded by A1UW_RS09050 or WP_000002913.1. MetaNetX MNXR28714.
- 1,2-Diisoheptadecanoyl-sn-glycerol + ATP => ADP + proton + 1,2-diisoheptadecanoyl-sn-glycerol 3-phosphate (15-methyl-hexadecanoyl, iso-C17) in the cytosol. isoheptadecanoyl-Diacylglycerol kinase (EC 2.7.1.107), encoded by WP_000002913.1 or A1UW_RS09050. MetaNetX MNXR28710.
- 1,2-Diisohexadecanoyl-sn-glycerol + ATP => ADP + proton + 1,2-diisohexadecanoyl-sn-glycerol 3-phosphate (14-methyl-pentadecanoyl, iso-C16) in the cytosol. isohexadecanoyl-Diacylglycerol kinase (EC 2.7.1.107), encoded by A1UW_RS09050 or WP_000002913.1. MetaNetX MNXR28715.
- 1,2-Diisopentadecanoyl-sn-glycerol + ATP => ADP + proton + 1,2-diisopentadecanoyl-sn-glycerol 3-phosphate (13-methyl-tetradecanoyl, iso-C15) in the cytosol. isopentadecanoyl-Diacylglycerol kinase (EC 2.7.1.107), encoded by WP_000002913.1 or A1UW_RS09050. MetaNetX MNXR28713.
- 1,2-Diisotetradecanoyl-sn-glycerol + ATP => ADP + proton + 1,2-diisotetradecanoyl-sn-glycerol 3-phosphate (12-methyl-tridecanoyl, iso-C14) in the cytosol. isotetradecanoyl-Diacylglycerol kinase (EC 2.7.1.107), encoded by WP_000002913.1 or A1UW_RS09050. MetaNetX MNXR28712.
- 1-Acyl-sn-glycero-3-phosphoethanolamine (n-C12:0) + Water => laurate + sn-Glycero-3-phosphoethanolamine + proton in the cytosol. Lysophospholipase L1 (2-acylglycerophosphoethanolamine, n-C12:0) (EC 3.1.1.5), encoded by WP_000487648.1 or A1UW_RS10400. MetaNetX MNXR94194.
- sn-Glycero-3-phosphoethanolamine + Water => Ethanolamine + Glycerol 3-phosphate + proton in the cytosol. Glycerophosphodiester phosphodiesterase (Glycerophosphoethanolamine) (EC 3.1.4.46), encoded by (WP_000779113.1 or WP_000073586.1 or A1UW_RS12735) or A1UW_RS19030. MetaNetX MNXR2803.
- 1-Acyl-sn-glycero-3-phosphoethanolamine (n-C14:0) + Water => sn-Glycero-3-phosphoethanolamine + proton + tetradecanoate (n-C14:0) in the cytosol. Lysophospholipase L1 (2-acylglycerophosphoethanolamine, n-C14:0) (EC 3.1.1.5), encoded by WP_000487648.1 or A1UW_RS10400. MetaNetX MNXR3277.
- 1-Acyl-sn-glycero-3-phosphoethanolamine (n-C14:1) + Water => sn-Glycero-3-phosphoethanolamine + proton + tetradecenoate (n-C14:1) in the cytosol. Lysophospholipase L1 (2-acylglycerophosphoethanolamine, n-C14:1) (EC 3.1.1.5), encoded by A1UW_RS10400 or WP_000487648.1. MetaNetX MNXR94195.
- 1-Acyl-sn-glycero-3-phosphoethanolamine (n-C16:0) + Water => sn-Glycero-3-phosphoethanolamine + proton + Hexadecanoate (n-C16:0) in the cytosol. Lysophospholipase L1 (2-acylglycerophosphoethanolamine, n-C16:0) (EC 3.1.1.5), encoded by A1UW_RS10400 or WP_000487648.1. MetaNetX MNXR3279.
- 1-Acyl-sn-glycero-3-phosphoethanolamine (n-C16:1) + Water => sn-Glycero-3-phosphoethanolamine + proton + Hexadecenoate (n-C16:1) in the cytosol. Lysophospholipase L1 (2-acylglycerophosphoethanolamine, n-C16:1) (EC 3.1.1.5), encoded by A1UW_RS10400 or WP_000487648.1. MetaNetX MNXR94196.
- 1-Acyl-sn-glycero-3-phosphoethanolamine (n-C18:0) + Water => sn-Glycero-3-phosphoethanolamine + proton + octadecanoate (n-C18:0) in the cytosol. Lysophospholipase L1 (2-acylglycerophosphoethanolamine, n-C18:0) (EC 3.1.1.5), encoded by WP_000487648.1 or A1UW_RS10400. MetaNetX MNXR80382.
- 1-Acyl-sn-glycero-3-phosphoethanolamine (n-C18:1) + Water => sn-Glycero-3-phosphoethanolamine + proton + octadecenoate (n-C18:1) in the cytosol. Lysophospholipase L1 (2-acylglycerophosphoethanolamine, n-C18:1) (EC 3.1.1.5), encoded by A1UW_RS10400 or WP_000487648.1. MetaNetX MNXR80383.
- 1-Acyl-sn-glycero-3-phosphoglycerol (n-C12:0) + Water => laurate + Glycerophosphoglycerol + proton in the cytosol. Lysophospholipase L1 (2-acylglycerophosphoglycerol, n-C12:0) (EC 3.1.1.5), encoded by WP_000487648.1 or A1UW_RS10400. MetaNetX MNXR94197.
- Glycerophosphoglycerol + Water => Glycerol 3-phosphate + Glycerol + proton in the cytosol. Glycerophosphodiester phosphodiesterase (Glycerophosphoglycerol) (EC 3.1.4.46), encoded by (WP_000073586.1 or A1UW_RS12735 or WP_000779113.1) or A1UW_RS19030. MetaNetX MNXR69183.
- 1-Acyl-sn-glycero-3-phosphoglycerol (n-C14:0) + Water => Glycerophosphoglycerol + proton + tetradecanoate (n-C14:0) in the cytosol. Lysophospholipase L1 (2-acylglycerophosphoglycerol, n-C14:0) (EC 3.1.1.5), encoded by A1UW_RS10400 or WP_000487648.1. MetaNetX MNXR94198.
- 1-Acyl-sn-glycero-3-phosphoglycerol (n-C14:1) + Water => Glycerophosphoglycerol + proton + tetradecenoate (n-C14:1) in the cytosol. Lysophospholipase L1 (2-acylglycerophosphoglycerol, n-C14:1) (EC 3.1.1.5), encoded by A1UW_RS10400 or WP_000487648.1. MetaNetX MNXR94199.
- 1-Acyl-sn-glycero-3-phosphoglycerol (n-C16:0) + Water => Glycerophosphoglycerol + proton + Hexadecanoate (n-C16:0) in the cytosol. Lysophospholipase L1 (2-acylglycerophosphoglycerol, n-C16:0) (EC 3.1.1.5), encoded by A1UW_RS10400 or WP_000487648.1. MetaNetX MNXR94200.
- 1-Acyl-sn-glycero-3-phosphoglycerol (n-C16:1) + Water => Glycerophosphoglycerol + proton + Hexadecenoate (n-C16:1) in the cytosol. Lysophospholipase L1 (2-acylglycerophosphoglycerol, n-C16:1) (EC 3.1.1.5), encoded by A1UW_RS10400 or WP_000487648.1. MetaNetX MNXR94201.
- 1-Acyl-sn-glycero-3-phosphoglycerol (n-C18:0) + Water => Glycerophosphoglycerol + proton + octadecanoate (n-C18:0) in the cytosol. Lysophospholipase L1 (2-acylglycerophosphoglycerol, n-C18:0) (EC 3.1.1.5), encoded by A1UW_RS10400 or WP_000487648.1. MetaNetX MNXR94202.
- 1-Acyl-sn-glycero-3-phosphoglycerol (n-C18:1) + Water => Glycerophosphoglycerol + proton + octadecenoate (n-C18:1) in the cytosol. Lysophospholipase L1 (2-acylglycerophosphoglycerol, n-C18:1) (EC 3.1.1.5), encoded by WP_000487648.1 or A1UW_RS10400. MetaNetX MNXR69346.
- 2-dodecanoyl-sn-glycerol 3-phosphate + Water => laurate + Glycerol 3-phosphate + 2 proton in the cytosol. Lysophospholipase L2 (2-acylglycerophosphotidate, n-C12:0) (EC 3.1.1.5), encoded by WP_000487648.1 or A1UW_RS10400. MetaNetX MNXR69347.
- 2-tetradecanoyl-sn-glycerol 3-phosphate + Water => Glycerol 3-phosphate + 2 proton + tetradecanoate (n-C14:0) in the cytosol. Lysophospholipase L2 (2-acylglycerophosphotidate, n-C14:0) (EC 3.1.1.5), encoded by A1UW_RS10400 or WP_000487648.1. MetaNetX MNXR69348.
- 2-tetradec-7-enoyl-sn-glycerol 3-phosphate + Water => Glycerol 3-phosphate + 2 proton + tetradecenoate (n-C14:1) in the cytosol. Lysophospholipase L2 (2-acylglycerophosphotidate, n-C14:1) (EC 3.1.1.5), encoded by WP_000487648.1 or A1UW_RS10400. MetaNetX MNXR69349.
- 2-hexadecanoyl-sn-glycerol 3-phosphate + Water => Glycerol 3-phosphate + 2 proton + Hexadecanoate (n-C16:0) in the cytosol. Lysophospholipase L2 (2-acylglycerophosphotidate, n-C16:0) (EC 3.1.1.5), encoded by A1UW_RS10400 or WP_000487648.1. MetaNetX MNXR83224.
- 2-hexadec-9-enoyl-sn-glycerol 3-phosphate + Water => Glycerol 3-phosphate + 2 proton + Hexadecenoate (n-C16:1) in the cytosol. Lysophospholipase L2 (2-acylglycerophosphotidate, n-C16:1) (EC 3.1.1.5), encoded by A1UW_RS10400 or WP_000487648.1. MetaNetX MNXR80385.
- 2-octadecanoyl-sn-glycerol 3-phosphate + Water => Glycerol 3-phosphate + 2 proton + octadecanoate (n-C18:0) in the cytosol. Lysophospholipase L2 (2-acylglycerophosphotidate, n-C18:0) (EC 3.1.1.5), encoded by A1UW_RS10400 or WP_000487648.1. MetaNetX MNXR83225.
- 2-octadec-11-enoyl-sn-glycerol 3-phosphate + Water => Glycerol 3-phosphate + 2 proton + octadecenoate (n-C18:1) in the cytosol. Lysophospholipase L2 (2-acylglycerophosphotidate, n-C18:1) (EC 3.1.1.5), encoded by WP_000487648.1 or A1UW_RS10400. MetaNetX MNXR69352.
- 2-Acyl-sn-glycero-3-phosphoethanolamine (n-C12:0) + Water => laurate + sn-Glycero-3-phosphoethanolamine + proton in the cytosol. Lysophospholipase L2 (2-acylglycerophosphoethanolamine, n-C12:0) (EC 3.1.1.5), encoded by WP_000487648.1 or A1UW_RS10400. MetaNetX MNXR94217.
- 2-Acyl-sn-glycero-3-phosphoethanolamine (n-C14:0) + Water => sn-Glycero-3-phosphoethanolamine + proton + tetradecanoate (n-C14:0) in the cytosol. Lysophospholipase L2 (2-acylglycerophosphoethanolamine, n-C14:0) (EC 3.1.1.5), encoded by A1UW_RS10400 or WP_000487648.1. MetaNetX MNXR3312.
- 2-Acyl-sn-glycero-3-phosphoethanolamine (n-C14:1) + Water => sn-Glycero-3-phosphoethanolamine + proton + tetradecenoate (n-C14:1) in the cytosol. Lysophospholipase L2 (2-acylglycerophosphoethanolamine, n-C14:1) (EC 3.1.1.5), encoded by WP_000487648.1 or A1UW_RS10400. MetaNetX MNXR94218.
- 2-Acyl-sn-glycero-3-phosphoethanolamine (n-C16:0) + Water => sn-Glycero-3-phosphoethanolamine + proton + Hexadecanoate (n-C16:0) in the cytosol. Lysophospholipase L2 (2-acylglycerophosphoethanolamine, n-C16:0) (EC 3.1.1.5), encoded by WP_000487648.1 or A1UW_RS10400. MetaNetX MNXR69370.
- 2-Acyl-sn-glycero-3-phosphoethanolamine (n-C16:1) + Water => sn-Glycero-3-phosphoethanolamine + proton + Hexadecenoate (n-C16:1) in the cytosol. Lysophospholipase L2 (2-acylglycerophosphoethanolamine, n-C16:1) (EC 3.1.1.5), encoded by WP_000487648.1 or A1UW_RS10400. MetaNetX MNXR94219.
- 2-Acyl-sn-glycero-3-phosphoethanolamine (n-C18:0) + Water => sn-Glycero-3-phosphoethanolamine + proton + octadecanoate (n-C18:0) in the cytosol. Lysophospholipase L2 (2-acylglycerophosphoethanolamine, n-C18:0) (EC 3.1.1.5), encoded by WP_000487648.1 or A1UW_RS10400. MetaNetX MNXR69371.
- 2-Acyl-sn-glycero-3-phosphoethanolamine (n-C18:1) + Water => sn-Glycero-3-phosphoethanolamine + proton + octadecenoate (n-C18:1) in the cytosol. Lysophospholipase L2 (2-acylglycerophosphoethanolamine, n-C18:1) (EC 3.1.1.5), encoded by WP_000487648.1 or A1UW_RS10400. MetaNetX MNXR94220.
- 2-Acyl-sn-glycero-3-phosphoglycerol (n-C12:0) + Water => laurate + Glycerophosphoglycerol + proton in the cytosol. Lysophospholipase L2 (2-acylglycerophosphoglycerol, n-C12:0) (EC 3.1.1.5), encoded by WP_000487648.1 or A1UW_RS10400. MetaNetX MNXR94221.
- 2-Acyl-sn-glycero-3-phosphoglycerol (n-C14:0) + Water => Glycerophosphoglycerol + proton + tetradecanoate (n-C14:0) in the cytosol. Lysophospholipase L2 (2-acylglycerophosphoglycerol, n-C14:0) (EC 3.1.1.5), encoded by WP_000487648.1 or A1UW_RS10400. MetaNetX MNXR94222.
- 2-Acyl-sn-glycero-3-phosphoglycerol (n-C14:1) + Water => Glycerophosphoglycerol + proton + tetradecenoate (n-C14:1) in the cytosol. Lysophospholipase L2 (2-acylglycerophosphoglycerol, n-C14:1) (EC 3.1.1.5), encoded by A1UW_RS10400 or WP_000487648.1. MetaNetX MNXR94223.
- 2-Acyl-sn-glycero-3-phosphoglycerol (n-C16:0) + Water => Glycerophosphoglycerol + proton + Hexadecanoate (n-C16:0) in the cytosol. Lysophospholipase L2 (2-acylglycerophosphoglycerol, n-C16:0) (EC 3.1.1.5), encoded by WP_000487648.1 or A1UW_RS10400. MetaNetX MNXR94224.
- 2-Acyl-sn-glycero-3-phosphoglycerol (n-C16:1) + Water => Glycerophosphoglycerol + proton + Hexadecenoate (n-C16:1) in the cytosol. Lysophospholipase L2 (2-acylglycerophosphoglycerol, n-C16:1) (EC 3.1.1.5), encoded by WP_000487648.1 or A1UW_RS10400. MetaNetX MNXR94225.
- 2-Acyl-sn-glycero-3-phosphoglycerol (n-C18:0) + Water => Glycerophosphoglycerol + proton + octadecanoate (n-C18:0) in the cytosol. Lysophospholipase L2 (2-acylglycerophosphoglycerol, n-C18:0) (EC 3.1.1.5), encoded by A1UW_RS10400 or WP_000487648.1. MetaNetX MNXR94226.
- 2-Acyl-sn-glycero-3-phosphoglycerol (n-C18:1) + Water => Glycerophosphoglycerol + proton + octadecenoate (n-C18:1) in the cytosol. Lysophospholipase L2 (2-acylglycerophosphoglycerol, n-C18:1) (EC 3.1.1.5), encoded by A1UW_RS10400 or WP_000487648.1. MetaNetX MNXR94227.
- Water + Serine phosphoethanolamine <=> O-phosphonatoethanaminium(1-) + proton + L-serine in the cytosol. Serine-phosphoethanolamine ethanolaminephosphohydrolase, encoded by A1UW_RS14645.
- CTP + O-phosphonatoethanaminium(1-) + proton => CDP-ethanolamine(1-) + Diphosphate in the cytosol. Phosphoethanolamine Cytidyltransferase (EC 2.7.7.14), encoded by A1UW_RS03465. Rhea 24595; KEGG R02038; MetaNetX MNXR102498.
- 1-alkyl 2-acylglycerol + CDP-ethanolamine(1-) + proton => 1-alkyl 2-acylglycerol 3-phosphoethanolamine + CMP + Water in the cytosol. Alkyl Acylglycerol Phosphoethanolamine Transferase, encoded by A1UW_RS06435 or WP_000964122.1.
- S-Adenosyl-L-methionine + O-phosphonatoethanaminium(1-) <=> N-methylethanolaminium phosphate(1-) + S-Adenosyl-L-homocysteine + proton in the cytosol. S-Adenosyl-L-Methionine:Ethanolamine-Phosphate N-Methyltransferase (EC 2.1.1.103), encoded by WP_000139073.1. KEGG R02037; MetaNetX MNXR105345.
- N-methylethanolaminium phosphate(1-) + CTP + proton <=> CDP-N-methylethanolamine + Diphosphate in the cytosol. CTP:N-methylethanolamine-phosphate cytidylyltransferase, encoded by WP_000246141.1 or A1UW_RS16685.

Subsystem: Glycerophospholipid metabolism